Glyoxylate and dicarboxylate metabolism in Enterococcus faecalis 79 3
Subsystem of AGORA2 Enterococcus faecalis 79 3, a genome-scale metabolic model of Enterococcus faecalis 79 3, version 2.01. It holds 3 reactions and 2 genes.

reaction | equation | compartment | EC | gene rule | PMID
PGLYCP: Phosphoglycolate Phosphatase | 2-phosphonatoglycolate(3-) + H2O → glycolate + phosphate | cytosol | 3.1.3.18 | WM7_RS07045 | -
TRSAR: tartronate semialdehyde reductase irreversible | 2-Hydroxy-3-oxopropanoate + H+ + NADH → D-glycerate + NAD+ | cytosol | - | WM7_RS19285 | -
TRSARry: tartronate semialdehyde reductase, NADP | 2-Hydroxy-3-oxopropanoate + H+ + NADPH ⇌ D-glycerate + NADP+ | cytosol | 1.1.1.60 | WM7_RS19285 | -